A KEGG organism pathway
Organism: Opitutaceae bacterium TAV5 (Prokaryotes > Bacteria > Verrucomicrobiota > unclassified Opitutaceae)
Genes are placed on KEGG's reference pathway by orthology. The organism may not use every step.

[Reaction sequence 1]
Step 1: beta-D-Glucose 6-phosphate => D-Glucono-1,5-lactone 6-phosphate. beta-D-Glucose 6-phosphate + NADP+ <=> D-Glucono-1,5-lactone 6-phosphate + NADPH + H+ (R02736, EC 1.1.1.363, 1.1.1.49). Catalysed by glucose-6-phosphate 1-dehydrogenase: OPIT5_08465. Alternatively: beta-D-Glucose 6-phosphate + NAD+ <=> D-Glucono-1,5-lactone 6-phosphate + NADH + H+ (R10907, EC 1.1.1.363). Catalysed by glucose-6-phosphate 1-dehydrogenase: OPIT5_08465.
Step 2: D-Glucono-1,5-lactone 6-phosphate => 6-Phospho-D-gluconate. D-Glucono-1,5-lactone 6-phosphate + H2O <=> 6-Phospho-D-gluconate (R02035, EC 3.1.1.31). Catalysed by 6-phosphogluconolactonase: OPIT5_08455; 6-phosphogluconolactonase: OPIT5_11275.
Step 3: 6-Phospho-D-gluconate => D-Ribulose 5-phosphate. 6-Phospho-D-gluconate + NADP+ <=> D-Ribulose 5-phosphate + CO2 + NADPH + H+ (R01528, EC 1.1.1.44). Catalysed by 6-phosphogluconate dehydrogenase: OPIT5_05025. Alternatively: 6-Phospho-D-gluconate + NAD+ <=> D-Ribulose 5-phosphate + CO2 + NADH + H+ (R10221, EC 1.1.1.343). Catalysed by 6-phosphogluconate dehydrogenase: OPIT5_05025.
Step 4: D-Ribulose 5-phosphate <=> D-Xylulose 5-phosphate (R01529, EC 5.1.3.1). Catalysed by ribulose-phosphate 3-epimerase: OPIT5_28180.
Step 5: From the product of step 3: D-Ribulose 5-phosphate <=> D-Ribose 5-phosphate. D-Ribose 5-phosphate <=> D-Ribulose 5-phosphate (R01056, EC 5.3.1.6). Catalysed by ribose 5-phosphate isomerase B: OPIT5_00535, OPIT5_10040.
Step 6: D-Ribose 5-phosphate + D-Xylulose 5-phosphate <=> Sedoheptulose 7-phosphate + D-Glyceraldehyde 3-phosphate. Sedoheptulose 7-phosphate + D-Glyceraldehyde 3-phosphate <=> D-Ribose 5-phosphate + D-Xylulose 5-phosphate (R01641, EC 2.2.1.1). Catalysed by transketolase: OPIT5_17960.
Step 7: Sedoheptulose 7-phosphate + D-Glyceraldehyde 3-phosphate <=> D-Erythrose 4-phosphate + D-Fructose 6-phosphate (R08575, EC 2.2.1.2). Catalysed by transaldolase: OPIT5_18315, OPIT5_19220.
Step 8: D-Erythrose 4-phosphate + D-Xylulose 5-phosphate <=> D-Fructose 6-phosphate + D-Glyceraldehyde 3-phosphate. D-Fructose 6-phosphate + D-Glyceraldehyde 3-phosphate <=> D-Erythrose 4-phosphate + D-Xylulose 5-phosphate (R01067, EC 2.2.1.1). Catalysed by transketolase: OPIT5_17960.
Step 9: D-Fructose 6-phosphate <=> alpha-D-Glucose 6-phosphate. alpha-D-Glucose 6-phosphate <=> D-Fructose 6-phosphate (R13199, EC 5.3.1.9). Catalysed by glucose-6-phosphate isomerase: pgi (OPIT5_15250); glucose-6-phosphate isomerase, archaeal: OPIT5_07600, OPIT5_07610.
Step 10: alpha-D-Glucose 6-phosphate <=> beta-D-Glucose 6-phosphate (R02739, EC 5.3.1.9). Catalysed by glucose-6-phosphate isomerase: pgi; glucose-6-phosphate isomerase, archaeal: OPIT5_07600, OPIT5_07610.

[Reaction sequence 2]
Step 1: alpha-D-Glucose => alpha-D-Glucose 6-phosphate. Polyphosphate + alpha-D-Glucose <=> Polyphosphate + alpha-D-Glucose 6-phosphate (R02189, EC 2.7.1.63). Catalysed by polyphosphate glucokinase: OPIT5_17725.
Step 2: alpha-D-Glucose 6-phosphate <=> D-Fructose 6-phosphate. Reaction R13199 (pgi, OPIT5_07600, OPIT5_07610), as in step 9 of reaction sequence 1.
Step 3: D-Fructose 6-phosphate => D-Fructose 1,6-bisphosphate. ATP + D-Fructose 6-phosphate <=> ADP + D-Fructose 1,6-bisphosphate (R00756, EC 2.7.1.11). Catalysed by ATP-dependent phosphofructokinase / diphosphate-dependent phosphofructokinase: OPIT5_06520.
Step 4: D-Fructose 1,6-bisphosphate <=> Glycerone phosphate + D-Glyceraldehyde 3-phosphate (R01068, EC 4.1.2.13). Catalysed by fructose-bisphosphate aldolase, class II: OPIT5_18935, OPIT5_23325, OPIT5_28575.
Step 5: Glycerone phosphate <=> D-Glyceraldehyde 3-phosphate. D-Glyceraldehyde 3-phosphate <=> Glycerone phosphate (R01015, EC 5.3.1.1). Catalysed by triosephosphate isomerase (TIM): tpiA (OPIT5_07375).
Step 6: D-Glyceraldehyde 3-phosphate <=> 3-Phospho-D-glyceroyl phosphate. D-Glyceraldehyde 3-phosphate + Orthophosphate + NAD+ <=> 3-Phospho-D-glyceroyl phosphate + NADH + H+ (R01061, EC 1.2.1.12). Catalysed by glyceraldehyde 3-phosphate dehydrogenase (phosphorylating): OPIT5_07360.
Step 7: 3-Phospho-D-glyceroyl phosphate <=> 3-Phospho-D-glycerate. ATP + 3-Phospho-D-glycerate <=> ADP + 3-Phospho-D-glyceroyl phosphate (R01512, EC 2.7.2.3). Catalysed by phosphoglycerate kinase: OPIT5_07370.
Step 8: 3-Phospho-D-glycerate <=> 2-Phospho-D-glycerate. 2-Phospho-D-glycerate <=> 3-Phospho-D-glycerate (R01518, EC 5.4.2.11, 5.4.2.12). Catalysed by 2,3-bisphosphoglycerate-dependent phosphoglycerate mutase: OPIT5_14455, gpmA (OPIT5_20920); 2,3-bisphosphoglycerate-independent phosphoglycerate mutase: OPIT5_14915.
Step 9: 2-Phospho-D-glycerate <=> Phosphoenolpyruvate. 2-Phospho-D-glycerate <=> Phosphoenolpyruvate + H2O (R00658, EC 4.2.1.11). Catalysed by enolase 1/2/3: OPIT5_16330.
Step 10: Phosphoenolpyruvate => Pyruvate. ATP + Pyruvate <=> ADP + Phosphoenolpyruvate (R00200, EC 2.7.1.40). Catalysed by pyruvate kinase: OPIT5_28870.

[Reaction sequence 3]
Step 1: Acetyl-CoA + Oxaloacetate <=> Citrate. Citrate + CoA <=> Acetyl-CoA + H2O + Oxaloacetate (R00351, EC 2.3.3.1). Catalysed by citrate synthase: gltA (OPIT5_19700).
Step 2: Citrate => Isocitrate. Citrate <=> cis-Aconitate + H2O (R01325, EC 4.2.1.3). Catalysed by aconitate hydratase A / 2-methylisocitrate dehydratase: acnA (OPIT5_16815). Then: Isocitrate <=> cis-Aconitate + H2O (R01900, EC 4.2.1.3). Catalysed by aconitate hydratase A / 2-methylisocitrate dehydratase: acnA. Alternatively: Citrate <=> Isocitrate (R01324, EC 4.2.1.3). Catalysed by aconitate hydratase A / 2-methylisocitrate dehydratase: acnA.
Step 3: Isocitrate => 2-Oxoglutarate. Isocitrate + NADP+ <=> Oxalosuccinate + NADPH + H+ (R01899, EC 1.1.1.42). Catalysed by isocitrate dehydrogenase: OPIT5_28950. Then: Oxalosuccinate <=> 2-Oxoglutarate + CO2 (R00268, EC 1.1.1.42). Catalysed by isocitrate dehydrogenase: OPIT5_28950. Alternatively: Isocitrate + NADP+ <=> 2-Oxoglutarate + CO2 + NADPH + H+ (R00267, EC 1.1.1.42). Catalysed by isocitrate dehydrogenase: OPIT5_28950.
Step 4: 2-Oxoglutarate + Enzyme N6-(lipoyl)lysine => [Dihydrolipoyllysine-residue succinyltransferase] S-succinyldihydrolipoyllysine. 2-Oxoglutarate + Thiamin diphosphate <=> 3-Carboxy-1-hydroxypropyl-ThPP + CO2 (R00621, EC 1.2.4.2). Catalysed by 2-oxoglutarate dehydrogenase E1 component: sucA (OPIT5_18285). Then: 3-Carboxy-1-hydroxypropyl-ThPP + Enzyme N6-(lipoyl)lysine <=> [Dihydrolipoyllysine-residue succinyltransferase] S-succinyldihydrolipoyllysine + Thiamin diphosphate (R03316, EC 1.2.4.2). Catalysed by 2-oxoglutarate dehydrogenase E1 component: sucA. Alternatively: 2-Oxoglutarate + Enzyme N6-(lipoyl)lysine <=> [Dihydrolipoyllysine-residue succinyltransferase] S-succinyldihydrolipoyllysine + CO2 (R01700, EC 1.2.4.2). Catalysed by 2-oxoglutarate dehydrogenase E1 component: sucA.
Step 5: [Dihydrolipoyllysine-residue succinyltransferase] S-succinyldihydrolipoyllysine => Succinyl-CoA + Enzyme N6-(dihydrolipoyl)lysine. Succinyl-CoA + Enzyme N6-(dihydrolipoyl)lysine <=> CoA + [Dihydrolipoyllysine-residue succinyltransferase] S-succinyldihydrolipoyllysine (R02570, EC 2.3.1.61). Catalysed by 2-oxoglutarate dehydrogenase E2 component (dihydrolipoamide succinyltransferase): OPIT5_18290.
Step 6: Enzyme N6-(dihydrolipoyl)lysine => Enzyme N6-(lipoyl)lysine. Enzyme N6-(dihydrolipoyl)lysine + NAD+ <=> Enzyme N6-(lipoyl)lysine + NADH + H+ (R07618, EC 1.8.1.4). Catalysed by dihydrolipoyl dehydrogenase: OPIT5_03685, OPIT5_18295.
Step 7: Succinyl-CoA <=> Succinate. ATP + Succinate + CoA <=> ADP + Orthophosphate + Succinyl-CoA (R00405, EC 6.2.1.5). Catalysed by succinyl-CoA synthetase alpha subunit: OPIT5_27250; succinyl-CoA synthetase beta subunit: OPIT5_27245.
Step 8: Succinate <=> Fumarate. Quinone + Succinate <=> Hydroquinone + Fumarate (R02164, EC 1.3.5.1). Catalysed by succinate dehydrogenase flavoprotein subunit: sdhA (OPIT5_20390); succinate dehydrogenase iron-sulfur subunit: OPIT5_20385; succinate dehydrogenase cytochrome b subunit: OPIT5_20395.
Step 9: Fumarate <=> (S)-Malate. (S)-Malate <=> Fumarate + H2O (R01082, EC 4.2.1.2). Catalysed by fumarate hydratase, class I: OPIT5_05280; fumarate hydratase, class II: OPIT5_16035.
Step 10: (S)-Malate <=> Oxaloacetate. (S)-Malate + NAD+ <=> Oxaloacetate + NADH + H+ (R00342, EC 1.1.1.37). Catalysed by malate dehydrogenase: OPIT5_04620.

[Reaction sequence 4]
Step 1: Glycine + Lipoylprotein <=> [Protein]-S8-aminomethyldihydrolipoyllysine + CO2 (R03425, EC 1.4.4.2). Catalysed by glycine cleavage system P protein (glycine dehydrogenase): OPIT5_08555.
Step 2: [Protein]-S8-aminomethyldihydrolipoyllysine + Tetrahydrofolate <=> Dihydrolipoylprotein + 5,10-Methylenetetrahydrofolate + Ammonia (R04125, EC 2.1.2.10). Catalysed by glycine cleavage system T protein (aminomethyltransferase): OPIT5_15980.
Step 3: Dihydrolipoylprotein => Lipoylprotein. Dihydrolipoylprotein + NAD+ <=> Lipoylprotein + NADH + H+ (R03815, EC 1.8.1.4). Catalysed by dihydrolipoyl dehydrogenase: OPIT5_03685, OPIT5_18295.
Step 4: From the substrate of step 2: Glycine + Tetrahydrofolate => Ammonia + 5,10-Methylenetetrahydrofolate. Glycine + Tetrahydrofolate + NAD+ <=> 5,10-Methylenetetrahydrofolate + Ammonia + CO2 + NADH + H+ (R01221, EC 1.4.1.27). Catalysed by glycine cleavage system P protein (glycine dehydrogenase): OPIT5_08555; dihydrolipoyl dehydrogenase: OPIT5_03685, OPIT5_18295; glycine cleavage system T protein (aminomethyltransferase): OPIT5_15980; glycine cleavage system H protein: OPIT5_15985.

[Reaction sequence 5]
Step 1: Pyruvate + Thiamin diphosphate => 2-(alpha-Hydroxyethyl)thiamine diphosphate. Pyruvate + Thiamin diphosphate <=> 2-(alpha-Hydroxyethyl)thiamine diphosphate + CO2 (R00014, EC 1.2.4.1). Catalysed by pyruvate dehydrogenase E1 component subunit alpha: OPIT5_03335; pyruvate dehydrogenase E1 component subunit beta: OPIT5_03340.
Step 2: 2-(alpha-Hydroxyethyl)thiamine diphosphate + Enzyme N6-(lipoyl)lysine <=> [Dihydrolipoyllysine-residue acetyltransferase] S-acetyldihydrolipoyllysine + Thiamin diphosphate (R03270, EC 1.2.4.1). Catalysed by pyruvate dehydrogenase E1 component subunit alpha: OPIT5_03335; pyruvate dehydrogenase E1 component subunit beta: OPIT5_03340.
Step 3: [Dihydrolipoyllysine-residue acetyltransferase] S-acetyldihydrolipoyllysine => Acetyl-CoA + Enzyme N6-(dihydrolipoyl)lysine. Acetyl-CoA + Enzyme N6-(dihydrolipoyl)lysine <=> CoA + [Dihydrolipoyllysine-residue acetyltransferase] S-acetyldihydrolipoyllysine (R02569, EC 2.3.1.12). Catalysed by pyruvate dehydrogenase E2 component (dihydrolipoyllysine-residue acetyltransferase): OPIT5_03345.
Alternative to steps 1-3: Pyruvate => Acetyl-CoA. Pyruvate + CoA + NAD+ <=> Acetyl-CoA + CO2 + NADH + H+ (R00209, EC 1.2.1.104). Catalysed by pyruvate dehydrogenase E1 component subunit alpha: OPIT5_03335; pyruvate dehydrogenase E1 component subunit beta: OPIT5_03340; dihydrolipoyl dehydrogenase: OPIT5_03685, OPIT5_18295; pyruvate dehydrogenase E2 component (dihydrolipoyllysine-residue acetyltransferase): OPIT5_03345. Alternatively: 2 Reduced ferredoxin + Acetyl-CoA + CO2 + 2 H+ <=> 2 Oxidized ferredoxin + Pyruvate + CoA (R01196, EC 1.2.7.1). Catalysed by pyruvate-ferredoxin/flavodoxin oxidoreductase: OPIT5_17455. Alternatively: Pyruvate + CoA + Oxidized flavodoxin <=> Acetyl-CoA + CO2 + Reduced flavodoxin (R10866, EC 1.2.8.1). Catalysed by pyruvate-ferredoxin/flavodoxin oxidoreductase: OPIT5_17455.
Step 4: Enzyme N6-(dihydrolipoyl)lysine => Enzyme N6-(lipoyl)lysine. Reaction R07618 (OPIT5_03685, OPIT5_18295), as in step 6 of reaction sequence 3.

[Reaction sequence 6]
Step 1: L-Serine => O-Acetyl-L-serine. L-Serine + Acetyl-CoA <=> O-Acetyl-L-serine + CoA (R00586, EC 2.3.1.30). Catalysed by serine O-acetyltransferase: OPIT5_07320.
Step 2: O-Acetyl-L-serine + Hydrogen sulfide => L-Cysteine. O-Acetyl-L-serine + Hydrogen sulfide <=> L-Cysteine + Acetate (R00897, EC 2.5.1.47). Catalysed by cysteine synthase: OPIT5_18995, OPIT5_21120, OPIT5_21215, OPIT5_24320, OPIT5_26455.

[Reaction sequence 7]
Step 1: Acetyl-CoA <=> Acetyl phosphate. Acetyl-CoA + Orthophosphate <=> CoA + Acetyl phosphate (R00230, EC 2.3.1.8). Catalysed by phosphate acetyltransferase: OPIT5_01645; phosphate acetyltransferase: OPIT5_01650; putative phosphotransacetylase: OPIT5_04190.
Step 2: Acetyl phosphate <=> Acetate. ATP + Acetate <=> ADP + Acetyl phosphate (R00315, EC 2.7.2.1). Catalysed by acetate kinase: OPIT5_04205.

[Reaction sequence 8]
Step 1: (S)-Malate <=> Pyruvate + CO2. (S)-Malate + NADP+ <=> Pyruvate + CO2 + NADPH + H+ (R00216, EC 1.1.1.40). Catalysed by malate dehydrogenase (oxaloacetate-decarboxylating)(NADP+): OPIT5_12665.
Step 2: Pyruvate => Phosphoenolpyruvate. ATP + Pyruvate + Orthophosphate <=> AMP + Phosphoenolpyruvate + Diphosphate (R00206, EC 2.7.9.1). Catalysed by pyruvate, orthophosphate dikinase: OPIT5_26140.

[Reaction sequence 9 (genes listed for only part of it)]
Step 1: Acetyl-CoA <=> Pyruvate. Reaction R01196 (OPIT5_17455), as in the alternative to steps 1-3 of reaction sequence 5. Alternatively: Reaction R10866 (OPIT5_17455), as in the alternative to steps 1-3 of reaction sequence 5.
Step 2: Pyruvate => Phosphoenolpyruvate. ATP + Pyruvate + H2O <=> AMP + Phosphoenolpyruvate + Orthophosphate (R00199, EC 2.7.9.2). Catalysed by pyruvate, water dikinase: OPIT5_05325. Alternatively: Reaction R00206 (OPIT5_26140), as in step 2 of reaction sequence 8.
Step 3: Phosphoenolpyruvate => Oxaloacetate. Orthophosphate + Oxaloacetate <=> H2O + Phosphoenolpyruvate + CO2 (R00345, EC 4.1.1.31). Catalysed by phosphoenolpyruvate carboxylase: OPIT5_23600.
Step 4: Oxaloacetate <=> (S)-Malate. Reaction R00342 (OPIT5_04620), as in step 10 of reaction sequence 3.
Step 5: (S)-Malate <=> Fumarate. Reaction R01082 (OPIT5_05280, OPIT5_16035), as in step 9 of reaction sequence 3.
Step 6: Fumarate <=> Succinate. Reaction R02164 (sdhA, OPIT5_20385, OPIT5_20395), as in step 8 of reaction sequence 3.
Step 7: Succinate <=> Succinyl-CoA. Reaction R00405 (OPIT5_27250, OPIT5_27245), as in step 7 of reaction sequence 3.
Step 8: Succinyl-CoA <=> 2-Oxoglutarate. Reaction R01197. No gene is listed for this step.
Step 9: 2-Oxoglutarate <=> Isocitrate. Reaction R00267 (OPIT5_28950), as in step 3 of reaction sequence 3.
Step 10: Isocitrate => cis-Aconitate. Reaction R01900 (acnA), as in step 2 of reaction sequence 3.
Step 11: cis-Aconitate => Citrate. Reaction R01325 (acnA), as in step 2 of reaction sequence 3.
Step 12: Citrate => (3S)-Citryl-CoA. Reaction R01322. No gene is listed for this step.
Step 13: (3S)-Citryl-CoA => Oxaloacetate + Acetyl-CoA. Reaction R00354. No gene is listed for this step.

[Reaction sequence 10 (genes listed for only part of it)]
Step 1: D-Gluconic acid => 2-Dehydro-3-deoxy-D-gluconate. Reaction R01538. No gene is listed for this step.
Step 2: 2-Dehydro-3-deoxy-D-gluconate => 2-Dehydro-3-deoxy-6-phospho-D-gluconate. ATP + 2-Dehydro-3-deoxy-D-gluconate <=> ADP + 2-Dehydro-3-deoxy-6-phospho-D-gluconate (R01541, EC 2.7.1.45). Catalysed by 2-dehydro-3-deoxygluconokinase: OPIT5_15800, OPIT5_26940.
Step 3: 2-Dehydro-3-deoxy-6-phospho-D-gluconate <=> D-Glyceraldehyde 3-phosphate + Pyruvate (R05605, EC 4.1.2.14). Catalysed by 2-dehydro-3-deoxyphosphogluconate aldolase / (4S)-4-hydroxy-2-oxoglutarate aldolase: OPIT5_05150, OPIT5_15795.
Step 4: D-Glyceraldehyde 3-phosphate <=> 3-Phospho-D-glyceroyl phosphate. Reaction R01061 (OPIT5_07360), as in step 6 of reaction sequence 2.
Step 5: 3-Phospho-D-glyceroyl phosphate <=> 3-Phospho-D-glycerate. Reaction R01512 (OPIT5_07370), as in step 7 of reaction sequence 2.

[Reaction sequence 11]
Step 1: Propanoyl-CoA => (S)-Methylmalonyl-CoA. ATP + Propanoyl-CoA + HCO3- <=> ADP + Orthophosphate + (S)-Methylmalonyl-CoA (R01859, EC 6.4.1.3). Catalysed by propionyl-CoA carboxylase beta subunit: OPIT5_14445.
Step 2: (S)-Methylmalonyl-CoA => (R)-Methylmalonyl-CoA. (R)-Methylmalonyl-CoA <=> (S)-Methylmalonyl-CoA (R02765, EC 5.1.99.1). Catalysed by methylmalonyl-CoA/ethylmalonyl-CoA epimerase: OPIT5_02495.
Step 3: (R)-Methylmalonyl-CoA <=> Succinyl-CoA (R00833, EC 5.4.99.2). Catalysed by methylmalonyl-CoA mutase: OPIT5_02500, OPIT5_02505.

[Reaction sequence 12 (genes listed for only part of it)]
Step 1: 3-Phospho-D-glycerate => 3-Phosphonooxypyruvate. 3-Phospho-D-glycerate + NAD+ <=> 3-Phosphonooxypyruvate + NADH + H+ (R01513, EC 1.1.1.95). Catalysed by D-3-phosphoglycerate dehydrogenase / 2-oxoglutarate reductase: OPIT5_19740, OPIT5_26850.
Step 2: 3-Phosphonooxypyruvate => O-Phospho-L-serine. Reaction R04173. No gene is listed for this step.
Step 3: O-Phospho-L-serine => L-Serine. O-Phospho-L-serine + H2O <=> L-Serine + Orthophosphate (R00582, EC 3.1.3.3). Catalysed by phosphoserine / homoserine phosphotransferase: thrH (OPIT5_10585).

[Further reactions]
Acetyl-CoA => Malonyl-CoA. ATP + Acetyl-CoA + HCO3- <=> ADP + Orthophosphate + Malonyl-CoA (R00742, EC 6.4.1.2). Catalysed by acetyl-CoA carboxylase, biotin carboxylase subunit: OPIT5_10590, OPIT5_14440; acetyl-CoA carboxylase carboxyl transferase subunit alpha: OPIT5_26420; acetyl-CoA carboxylase carboxyl transferase subunit beta: OPIT5_19930; acetyl-CoA carboxylase biotin carboxyl carrier protein: OPIT5_10600.
(2S)-Ethylmalonyl-CoA <=> (2R)-Ethylmalonyl-CoA (R09979, EC 5.1.99.1). Catalysed by methylmalonyl-CoA/ethylmalonyl-CoA epimerase: OPIT5_02495.
D-Erythrose 4-phosphate + Glycerone phosphate => Sedoheptulose 1,7-bisphosphate. Sedoheptulose 1,7-bisphosphate <=> Glycerone phosphate + D-Erythrose 4-phosphate (R01829, EC 4.1.2.13). Catalysed by fructose-bisphosphate aldolase, class II: OPIT5_18935, OPIT5_23325, OPIT5_28575.
Hydrogen peroxide => Oxygen. 2 Hydrogen peroxide <=> Oxygen + 2 H2O (R00009, EC 1.11.1.6). Catalysed by catalase: OPIT5_05875.
Glycine => L-Serine. 5,10-Methylenetetrahydrofolate + Glycine + H2O <=> Tetrahydrofolate + L-Serine (R00945, EC 2.1.2.1). Catalysed by glycine hydroxymethyltransferase: glyA (OPIT5_05445).
Acetate => Acetyl-CoA. ATP + Acetate + CoA <=> AMP + Diphosphate + Acetyl-CoA (R00235, EC 6.2.1.1). Catalysed by acetyl-CoA synthetase: OPIT5_24325.
10-Formyltetrahydrofolate => 5,10-Methenyltetrahydrofolate. 5,10-Methenyltetrahydrofolate + H2O <=> 10-Formyltetrahydrofolate + H+ (R01655, EC 3.5.4.9). Catalysed by methylenetetrahydrofolate dehydrogenase (NADP+) / methenyltetrahydrofolate cyclohydrolase: OPIT5_21585.
5,10-Methenyltetrahydrofolate => 5,10-Methylenetetrahydrofolate. 5,10-Methylenetetrahydrofolate + NADP+ <=> 5,10-Methenyltetrahydrofolate + NADPH (R01220, EC 1.5.1.5). Catalysed by methylenetetrahydrofolate dehydrogenase (NADP+) / methenyltetrahydrofolate cyclohydrolase: OPIT5_21585.
5,10-Methylenetetrahydrofolate => 5-Methyltetrahydrofolate. 5-Methyltetrahydrofolate + NAD+ <=> 5,10-Methylenetetrahydrofolate + NADH + H+ (R07168, EC 1.5.1.54). Catalysed by methylenetetrahydrofolate reductase (NADH): OPIT5_19790.
D-Ribose 5-phosphate <=> 5-Phospho-alpha-D-ribose 1-diphosphate. ATP + D-Ribose 5-phosphate <=> AMP + 5-Phospho-alpha-D-ribose 1-diphosphate (R01049, EC 2.7.6.1). Catalysed by ribose-phosphate pyrophosphokinase: OPIT5_30135.
2-Oxoglutarate <=> L-Glutamate. L-Glutamate + NADP+ + H2O <=> 2-Oxoglutarate + Ammonia + NADPH + H+ (R00248, EC 1.4.1.3). Catalysed by glutamate dehydrogenase (NAD(P)+): OPIT5_21385.
(Z)-But-2-ene-1,2,3-tricarboxylate <=> (2S,3R)-3-Hydroxybutane-1,2,3-tricarboxylate. (2S,3R)-3-Hydroxybutane-1,2,3-tricarboxylate <=> (Z)-But-2-ene-1,2,3-tricarboxylate + H2O (R04425, EC 4.2.1.99). Catalysed by aconitate hydratase A / 2-methylisocitrate dehydratase: acnA.
Crotonoyl-CoA => Butanoyl-CoA. Butanoyl-CoA + NAD+ <=> Crotonoyl-CoA + NADH + H+ (R01171, EC 1.3.1.44). Catalysed by enoyl-[acyl-carrier protein] reductase / trans-2-enoyl-CoA reductase (NAD+): OPIT5_30030.
2-Oxoglutarate => Succinyl-CoA. 2-Oxoglutarate + CoA + NAD+ <=> Succinyl-CoA + CO2 + NADH + H+ (R08549, EC 1.2.1.105). Catalysed by 2-oxoglutarate dehydrogenase E1 component: sucA; dihydrolipoyl dehydrogenase: OPIT5_03685, OPIT5_18295; 2-oxoglutarate dehydrogenase E2 component (dihydrolipoamide succinyltransferase): OPIT5_18290.
alpha-D-Glucose 6-phosphate <=> beta-D-Fructose 6-phosphate (R02740, EC 5.3.1.9). Catalysed by glucose-6-phosphate isomerase: pgi; glucose-6-phosphate isomerase, archaeal: OPIT5_07600, OPIT5_07610.
L-Serine => Ammonia + Pyruvate. L-Serine <=> Pyruvate + Ammonia (R00220, EC 4.3.1.17, 4.3.1.19). Catalysed by L-serine dehydratase: OPIT5_24540, OPIT5_24545; threonine dehydratase: OPIT5_07130, OPIT5_26425.

This pathway is Carbon metabolism - Opitutaceae bacterium TAV5.
KEGG pathway obt01200
Class: Pathway map

[Modules complete in this genome]
Cysteine biosynthesis, serine => cysteine (M00021)
Citrate cycle, first carbon oxidation, oxaloacetate => 2-oxoglutarate (M00010)
Citrate cycle, second carbon oxidation, 2-oxoglutarate => oxaloacetate (M00011)
Glycolysis, core module involving three-carbon compounds (M00002)
Pentose phosphate pathway (Pentose phosphate cycle) (M00004)
PRPP biosynthesis, ribose-5P => PRPP (M00005)
Pentose phosphate pathway, oxidative phase, glucose-6P => ribulose-5P (M00006)
Glycolysis (Embden-Meyerhof pathway), glucose => pyruvate (M00001)
Pentose phosphate pathway, non-oxidative phase, fructose-6P => ribose-5P (M00007)
Citrate cycle (TCA cycle, Krebs cycle) (M00009)
Glycine cleavage system (M00621)
Phosphate acetyltransferase-acetate kinase pathway, acetyl-CoA => acetate (M00579)
CAM (Crassulacean acid metabolism), dark (M00168)
Pyruvate oxidation, pyruvate => acetyl-CoA (M00307)
CAM (Crassulacean acid metabolism), light (M00169)
